# Cardiolipin Biosynthesis CL(20:2(11Z,14Z)/20:4(5Z,8Z,11Z,14Z)/14:0/22:6(4Z,7Z,10Z,13Z,16Z,19Z)) (PW251894)

Organism: Homo sapiens
Category: Metabolic

## Description
Cardiolipin (CL) is an important component of the inner mitochondrial membrane where it constitutes about 20% of the total lipid composition. It is essential for the optimal function of numerous enzymes that are involved in mitochondrial energy metabolism (Wikipedia). Cardiolipin biosynthesis occurs mainly in the mitochondria, but there also exists an alternative synthesis route for CDP-diacylglycerol that takes place in the endoplasmic reticulum. This second route may supplement this pathway. All membrane-localized enzymes are coloured dark green in the image. First, dihydroxyacetone phosphate (or glycerone phosphate) from glycolysis is used by the cytosolic enzyme glycerol-3-phosphate dehydrogenase [NAD(+)] to synthesize sn-glycerol 3-phosphate. Second, the mitochondrial outer membrane enzyme glycerol-3-phosphate acyltransferase esterifies an acyl-group to the sn-1 position of sn-glycerol 3-phosphate to form 1-acyl-sn-glycerol 3-phosphate (lysophosphatidic acid or LPA). Third, the enzyme 1-acyl-sn-glycerol-3-phosphate acyltransferase converts LPA into phosphatidic acid (PA or 1,2-diacyl-sn-glycerol 3-phosphate) by esterifying an acyl-group to the sn-2 position of the glycerol backbone. PA is then transferred to the inner mitochondrial membrane to continue cardiolipin synthesis. Fourth, magnesium-dependent phosphatidate cytidylyltransferase catalyzes the conversion of PA into CDP-diacylglycerol. Fifth, CDP-diacylglycerol--glycerol-3-phosphate 3-phosphatidyltransferase synthesizes phosphatidylglycerophosphate (PGP). Sixth, phosphatidylglycerophosphatase and protein-tyrosine phosphatase dephosphorylates PGP to form phosphatidylglycerol (PG). Last, cardiolipin synthase catalyzes the synthesis of cardiolipin by transferring a phosphatidyl group from a second CDP-diacylglycerol to PG. It requires a divalent metal cation cofactor.

## Proteins
Glycerol-3-phosphate dehydrogenase [NAD(+)], cytoplasmic (GPD1, P21695); 1-Acyl-sn-glycerol-3-phosphate acyltransferase epsilon (AGPAT5, Q9NUQ2); Phosphatidate cytidylyltransferase 2 (CDS2, O95674); CDP-diacylglycerol--glycerol-3-phosphate 3-phosphatidyltransferase, mitochondrial (PGS1, Q32NB8); Phosphatidylglycerophosphatase and protein-tyrosine phosphatase 1 (PTPMT1, Q8WUK0); Cardiolipin synthase (CRLS1, Q9UJA2); Glycerol-3-phosphate acyltransferase

## Genes in the diagram
GPAM

## Metabolites
Arachidonyl-CoA; Coenzyme A; Cytidine monophosphate; Cytidine triphosphate; Dihydroxyacetone phosphate; Eicosadienoyl-CoA; Glycerol 3-phosphate; Hydrogen Ion; LysoPA(20:2(11Z,14Z)/0:0); NAD; NADH; PA(20:2(11Z,14Z)/20:4(5Z,8Z,11Z,14Z)); PG(16:0/16:0); Phosphate; Pyrophosphate; Water

## Reactions among these elements
1. Dihydroxyacetone phosphate + NADH => Glycerol 3-phosphate + NAD; enzyme: Glycerol-3-phosphate dehydrogenase [NAD(+)], cytoplasmic (GPD1)
2. Eicosadienoyl-CoA + Glycerol 3-phosphate => Coenzyme A + LysoPA(20:2(11Z,14Z)/0:0); enzyme: Glycerol-3-phosphate acyltransferase (GPAM)
3. LysoPA(20:2(11Z,14Z)/0:0) + Arachidonyl-CoA => Coenzyme A + PA(20:2(11Z,14Z)/20:4(5Z,8Z,11Z,14Z)); enzyme: 1-Acyl-sn-glycerol-3-phosphate acyltransferase epsilon

## References
PMID 16678169, PMID 21173190, PMID 22409430, PMID 18238778, PMID 16460752